Pathway: Nitrogen metabolism - Clostridium pasteurianum BC1
KEGG pathway cpas00910
Organism: Clostridium pasteurianum BC1 (Prokaryotes > Bacteria > Clostridia > Clostridium)
The steps and any description are KEGG's general ones. This genome's genes are matched to them by orthology.
Class: Metabolism > Energy metabolism

The biological process of the nitrogen cycle is a complex interplay among many microorganisms catalyzing different reactions, where nitrogen is found in various oxidation states ranging from +5 in nitrate to -3 in ammonia. The core nitrogen cycle involves four reduction pathways and two oxidation pathways. Nitrogen fixation is the process of reducing atmospheric molecular nitrogen to ammonia, a biologically useful reduced form incorporated into amino acids and other vital compounds. The ability of fixing atmospheric nitrogen by the nitrogenase enzyme complex is present in restricted prokaryotes (diazotrophs). The other reduction pathways are assimilatory nitrate reduction and dissimilatory nitrate reduction both for conversion to ammonia, and denitrification. Denitrification is a respiration in which nitrate or nitrite is reduced as a terminal electron acceptor under low oxygen or anoxic conditions, producing gaseous nitrogen compounds (N2, NO and N2O) to the atmosphere. The two oxidation pathways are nitrification and anaerobic ammonium oxidation (anammox). Nitrification is the oxidation of ammonia (NH3) with oxygen into nitrite followed by the oxidation of nitrite into nitrate. The first step is performed by ammonia-oxidizing microorganisms (e.g., Nitrosomonas and Nitrosococcus) and the second step by nitrite-oxidizing microorganisms (e.g., Nitrobacter). Anammox is a biochemical process of oxidizing ammonium (NH4+) into dinitrogen gas (N2) using nitrite as an electron acceptor. It occurs in the anammoxosome, a membrane bound compartment inside the cytoplasm, of anammox bacteria (e.g., Planctomycetes).

## Reactions
Nitrogen => Ammonia. 16 ATP + Nitrogen + 8 Reduced ferredoxin + 8 H+ + 16 H2O <=> 16 Orthophosphate + 16 ADP + 8 Oxidized ferredoxin + 2 Ammonia + Hydrogen (R05185, EC 1.18.6.1). Catalysed by nitrogenase molybdenum-iron protein alpha chain: Clopa_1023, Clopa_2126, Clopa_2358, Clopa_2678, Clopa_3463, Clopa_4170, Clopa_4182, Clopa_4189, Clopa_4213, Clopa_4237, Clopa_4707, Clopa_4845; nitrogenase iron protein NifH: Clopa_1056, Clopa_3464, Clopa_3465, Clopa_3474, Clopa_4148, Clopa_4183; nitrogenase molybdenum-iron protein beta chain: Clopa_1024, Clopa_1025, Clopa_2127, Clopa_2359, Clopa_2677, Clopa_3462, Clopa_4134, Clopa_4181, Clopa_4188, Clopa_4212, Clopa_4238, Clopa_4706, Clopa_4846.
Nitrogen => Ammonia. 12 Reduced ferredoxin + 12 H+ + Nitrogen + 40 ATP + 40 H2O <=> 12 Oxidized ferredoxin + 3 Hydrogen + 2 Ammonia + 40 ADP + 40 Orthophosphate (R12084, EC 1.18.6.2). Catalysed by vanadium-dependent nitrogenase alpha chain: Clopa_3473; vanadium-dependent nitrogenase beta chain: Clopa_3471; vanadium nitrogenase delta subunit: Clopa_3472.
Nitrite => Ammonia. Ammonia + 2 H2O + 6 Oxidized ferredoxin <=> Nitrite + 6 Reduced ferredoxin + 6 H+ (R00790, EC 1.7.7.1). Catalysed by ferredoxin-nitrite reductase: Clopa_4268.
Ammonia => L-Glutamine. ATP + L-Glutamate + Ammonia <=> ADP + Orthophosphate + L-Glutamine (R00253, EC 6.3.1.2). Catalysed by glutamine synthetase: Clopa_4623.
L-Glutamate <=> Ammonia. L-Glutamate + NADP+ + H2O <=> 2-Oxoglutarate + Ammonia + NADPH + H+ (R00248, EC 1.4.1.13). Catalysed by glutamate synthase (NADPH) large chain: Clopa_2400; glutamate synthase (NADPH) small chain: Clopa_1425, Clopa_2401.
L-Glutamine => L-Glutamate. 2 L-Glutamate + NADP+ <=> L-Glutamine + 2-Oxoglutarate + NADPH + H+ (R00114, EC 1.4.1.13). Catalysed by glutamate synthase (NADPH) large chain: Clopa_2400; glutamate synthase (NADPH) small chain: Clopa_1425, Clopa_2401.
CO2 => HCO3-. HCO3- + H+ <=> CO2 + H2O (R10092, EC 4.2.1.1). Catalysed by carbonic anhydrase: Clopa_1665; carbonic anhydrase: Clopa_3230.
Hydroxylamine => Ammonia. Ammonia + NAD+ + H2O <=> Hydroxylamine + NADH + H+ (R00143, EC 1.7.99.1). Catalysed by hydroxylamine reductase: Clopa_2304, Clopa_4409.
2-Nitropropane => Nitrite. Ethylnitronate + Oxygen + Reduced FMN <=> Acetaldehyde + Nitrite + FMN + H2O (R00025, EC 1.13.12.16). Catalysed by nitronate monooxygenase: Clopa_4815.

## Compounds on the reference map, across all species
Oxygen; CO2; Ammonia; L-Glutamate; Formate; L-Glutamine; Nitrite; Carbamoyl phosphate; Hydroxylamine; Nitrate; HCO3-; Formamide; Nitric oxide; Nitrogen; Nitrile; Nitrous oxide; Cyanate; Carbamate; Hydrazine; Nitroalkane

## Modules complete in this genome
Nitrogen fixation, nitrogen => ammonia (M00175)

## Related pathways
Arginine biosynthesis; Alanine, aspartate and glutamate metabolism; Cyanoamino acid metabolism; Glyoxylate and dicarboxylate metabolism; Methane metabolism; Other carbon fixation pathways
